N10-formyl-tetrahydrofolate biosynthesis in an organism or community that the file does not name
Subsystem of bsubtilis (hollowjellyfish0405/GEM-Analysis-gapseq-AlphaGEM-Zebrafish), a genome-scale metabolic model of an organism or community that the file does not name. It holds 14 reactions and 9 genes.

1. 5-Methyltetrahydrofolate:L-homocysteine S-methyltransferase (rxn00693_c0), EC 2.1.1.13
   Homocysteine + 5-Methyltetrahydrofolate → L-Methionine + Tetrahydrofolate  (cytosol)

2. 5,6,7,8-Tetrahydrofolate:NAD+ oxidoreductase (rxn00684_c0), EC 1.5.1.3, 1.5.1.4
   NAD + Tetrahydrofolate ⇌ H+ + NADH + Dihydrofolate  (cytosol)
   Genes: (sp_O34521_O34521 or sp_P20166_P20166 or sp_P39816_P39816 or sp_P54715_P54715) and sp_P11045_P11045

3. 5,6,7,8-Tetrahydrofolate:NADP+ oxidoreductase (rxn00686_c0), EC 1.5.1.3, 1.5.1.4
   NADP + Tetrahydrofolate ⇌ H+ + NADPH + Dihydrofolate  (cytosol)
   Genes: (sp_O34521_O34521 or sp_P20166_P20166 or sp_P39816_P39816 or sp_P54715_P54715) and sp_P11045_P11045

4. Dihydrofolate:NAD+ oxidoreductase (rxn01601_c0), EC 1.5.1.3, 1.5.1.4
   NAD + Dihydrofolate ⇌ H+ + NADH + Folate  (cytosol)
   Genes: (sp_O34521_O34521 or sp_P20166_P20166 or sp_P39816_P39816 or sp_P54715_P54715) and sp_P11045_P11045

5. Dihydrofolate:NADP+ oxidoreductase (rxn01602_c0), EC 1.5.1.3, 1.5.1.4
   H+ + NADPH + Folate → NADP + Dihydrofolate  (cytosol)
   Genes: (sp_O34521_O34521 or sp_P20166_P20166 or sp_P39816_P39816 or sp_P54715_P54715) and sp_P11045_P11045

6. 5,6,7,8-tetrahydrofolate:NADP+ oxidoreductase (rxn12649_c0), EC 1.5.1.3, 1.5.1.4
   2 H+ + 2 NADPH + Folate → 2 NADP + Tetrahydrofolate  (cytosol)
   Genes: (sp_O34521_O34521 or sp_P20166_P20166 or sp_P39816_P39816 or sp_P54715_P54715) and sp_P11045_P11045

7. 5,10-Methylenetetrahydrofolate:glycine hydroxymethyltransferase (rxn00692_c0), EC 2.1.2.1
   H2O + Glycine + 5-10-Methylenetetrahydrofolate ⇌ L-Serine + Tetrahydrofolate  (cytosol)
   Genes: sp_P39148_P39148

8. 5,10-methylenetetrahydromethanopterin:glycine hydroxymethyltransferase (rxn15964_c0), EC 2.1.2.1
   L-Serine + H4MPT → H2O + Glycine + 5,10-Methylenetetrahydromethanopterin  (cytosol)
   Genes: sp_P39148_P39148 Closed in the default model.

9. TMDSf (rxn11007_c0), EC 2.1.1.45
   5-10-Methylenetetrahydrofolate + dUMP + FMNH2 ⇌ H+ + FMN + Tetrahydrofolate + dTMP  (cytosol)
   Genes: sp_P11044_P11044

10. 5,6,7,8-Tetrahydrofolate:NAD+ oxidoreductase (rxn14120_c0), EC 1.5.1.3, 1.5.1.4
   2 H+ + 2 NADH + Folate → 2 NAD + Tetrahydrofolate  (cytosol)
   Genes: (sp_O34521_O34521 or sp_P20166_P20166 or sp_P39816_P39816 or sp_P54715_P54715) and sp_P11045_P11045

11. 5,10-methylenetetrahydrofolate:NADP+ oxidoreductase (rxn00907_c0), EC 1.5.1.5
   NADP + 5-10-Methylenetetrahydrofolate ⇌ NADPH + 5-10-Methenyltetrahydrofolate  (cytosol)
   Genes: sp_P54382_P54382

12. 5,10-Methenyltetrahydrofolate 5-hydrolase(decyclizing) (rxn01211_c0), EC 3.5.4.9
   H2O + 5-10-Methenyltetrahydrofolate ⇌ H+ + 10-Formyltetrahydrofolate  (cytosol)
   Genes: sp_P54382_P54382

13. 5,10-Methylenetetrahydrofolate:dUMP C-methyltransferase (rxn01520_c0), EC 2.1.1.45
   5-10-Methylenetetrahydrofolate + dUMP → Dihydrofolate + dTMP  (cytosol)
   Genes: sp_P11044_P11044

14. 5-methyltetrahydropteroyltri-L-glutamate:L-selenohomocysteine Se-methyltransferase (rxn16206_c0), EC 2.1.1.14
   5-Methyltetrahydropteroyltri-L-glutamate + Selenohomocysteine ⇌ Tetrahydropteroyltri-L-glutamate + Selenomethionine  (cytosol)
   Genes: sp_P80877_P80877

Genes: sp_O34521_O34521, sp_P20166_P20166, sp_P39816_P39816, sp_P54715_P54715, sp_P11045_P11045, sp_P39148_P39148, sp_P54382_P54382, sp_P11044_P11044, sp_P80877_P80877